One subsystem of GCA_900537995.1 (dienerlab/2026_strain_course), a genome-scale metabolic model of an organism or community that the file does not name: 51 reactions and 2 genes.

1. Succinyl-CoA:acetyl-CoA C-acyltransferase, EC 2.3.1.16, 2.3.1.9
   CoA + 3-Oxoadipyl-CoA → Acetyl-CoA + Succinyl-CoA  (cytosol)
   Genes: LR027880_1_613

2. acetyl-CoA:propanoyl-CoA 2-C-acetyltransferase, EC 2.3.1.16, 2.3.1.9
   Acetyl-CoA + Propionyl-CoA ⇌ CoA + 2-Methylacetoacetyl-CoA  (cytosol)
   Genes: LR027880_1_613

3. butanoyl-CoA:acetyl-CoA C-butanoyltransferase, EC 2.3.1.16, 2.3.1.9
   Acetyl-CoA + Butyryl-CoA ⇌ CoA + 3-Oxohexanoyl-CoA  (cytosol)
   Genes: LR027880_1_613

4. (S)-Hydroxyhexanoyl-CoA:NAD+ oxidoreductase, EC 1.1.1.35
   NAD + (S)-Hydroxyhexanoyl-CoA ⇌ H+ + NADH + 3-Oxohexanoyl-CoA  (cytosol)
   Genes: LR027880_1_614

5. Octanoyl-CoA:acetyl-CoA C-acyltransferase, EC 2.3.1.16, 2.3.1.9
   Acetyl-CoA + Octanoyl-CoA ⇌ CoA + 3-Oxodecanoyl-CoA  (cytosol)
   Genes: LR027880_1_613

6. (S)-Hydroxydecanoyl-CoA:NAD+ oxidoreductase, EC 1.1.1.35
   NAD + (S)-Hydroxydecanoyl-CoA ⇌ H+ + NADH + 3-Oxodecanoyl-CoA  (cytosol)
   Genes: LR027880_1_614

7. myristoyl-CoA:acetylCoA C-myristoyltransferase, EC 2.3.1.16, 2.3.1.9
   Acetyl-CoA + Myristoyl-CoA ⇌ CoA + 3-Oxopalmitoyl-CoA  (cytosol)
   Genes: LR027880_1_613

8. (S)-3-Hydroxyhexadecanoyl-CoA:NAD+ oxidoreductase, EC 1.1.1.35
   NAD + (S)-3-Hydroxyhexadecanoyl-CoA ⇌ H+ + NADH + 3-Oxopalmitoyl-CoA  (cytosol)
   Genes: LR027880_1_614

9. Decanoyl-CoA:acetyl-CoA C-acyltransferase, EC 2.3.1.16, 2.3.1.9
   Acetyl-CoA + Decanoyl-CoA ⇌ CoA + 3-Oxododecanoyl-CoA  (cytosol)
   Genes: LR027880_1_613

10. (S)-3-Hydroxydodecanoyl-CoA:NAD+ oxidoreductase, EC 1.1.1.35
   NAD + (S)-3-Hydroxydodecanoyl-CoA ⇌ H+ + NADH + 3-Oxododecanoyl-CoA  (cytosol)
   Genes: LR027880_1_614

11. Hexanoyl-CoA:acetyl-CoA C-acyltransferase, EC 2.3.1.16, 2.3.1.9
   Acetyl-CoA + Hexanoyl-CoA ⇌ CoA + 3-Oxooctanoyl-CoA  (cytosol)
   Genes: LR027880_1_613

12. (S)-Hydroxyoctanoyl-CoA:NAD+ oxidoreductase, EC 1.1.1.35
   NAD + (S)-Hydroxyoctanoyl-CoA ⇌ H+ + NADH + 3-Oxooctanoyl-CoA  (cytosol)
   Genes: LR027880_1_614

13. rxn03796, EC 2.3.1.16, 2.3.1.9
   CoA + Benzoyl acetyl-CoA ⇌ H+ + Acetyl-CoA + Benzoyl-CoA  (cytosol)
   Genes: LR027880_1_613

14. Acyl-CoA:acetyl-CoA C-acyltransferase, EC 2.3.1.16, 2.3.1.9
   Acetyl-CoA + Acyl-CoA ⇌ CoA + 3-Oxoacyl-CoA  (cytosol)
   Genes: LR027880_1_613

15. (3S)-3-Hydroxyacyl-CoA:NAD+ oxidoreductase, EC 1.1.1.35
   NAD + (S)-3-Hydroxyacyl-CoA ⇌ H+ + NADH + 3-Oxoacyl-CoA  (cytosol)
   Genes: LR027880_1_614

16. Lauroyl-CoA:acetyl-CoA C-acyltransferase, EC 2.3.1.16, 2.3.1.9
   Acetyl-CoA + Lauroyl-CoA ⇌ CoA + 3-Oxotetradecanoyl-CoA  (cytosol)
   Genes: LR027880_1_613

17. (S)-3-Hydroxytetradecanoyl-CoA:NAD+ oxidoreductase, EC 1.1.1.35
   H+ + NADH + 3-Oxotetradecanoyl-CoA → NAD + (S)-3-Hydroxytetradecanoyl-CoA  (cytosol)
   Genes: LR027880_1_614

18. (S)-3-Hydroxytetradecanoyl-CoA hydro-lyase, EC 4.2.1.74
   (S)-3-Hydroxytetradecanoyl-CoA ⇌ H2O + (2E)-Tetradecenoyl-CoA  (cytosol)

19. rxn07681, EC 2.3.1.16, 2.3.1.9
   Acetyl-CoA + OPC6-CoA ⇌ CoA + 3-Oxo-OPC8-CoA  (cytosol)
   Genes: LR027880_1_613

20. rxn07680, EC 1.1.1.35
   NAD + 3-Hydroxy-OPC8-CoA ⇌ H+ + NADH + 3-Oxo-OPC8-CoA  (cytosol)
   Genes: LR027880_1_614

21. rxn07685, EC 2.3.1.16, 2.3.1.9
   Acetyl-CoA + OPC4-CoA ⇌ CoA + 3-Oxo-OPC6-CoA  (cytosol)
   Genes: LR027880_1_613

22. rxn07684, EC 1.1.1.35
   NAD + 3-Hydroxy-OPC6-CoA ⇌ H+ + NADH + 3-Oxo-OPC6-CoA  (cytosol)
   Genes: LR027880_1_614

23. rxn07689, EC 2.3.1.16, 2.3.1.9
   Acetyl-CoA + (+)-7-Isojasmonic acid CoA ⇌ CoA + 3-Oxo-OPC4-CoA  (cytosol)
   Genes: LR027880_1_613

24. rxn07688, EC 1.1.1.35
   NAD + 3-Hydroxy-OPC4-CoA ⇌ H+ + NADH + 3-Oxo-OPC4-CoA  (cytosol)
   Genes: LR027880_1_614

25. rxn07727, EC 2.3.1.16, 2.3.1.9
   Acetyl-CoA + (4Z,7Z,10Z,13Z,16Z,19Z)-Docosahexaenoyl-CoA ⇌ CoA + (6Z,9Z,12Z,15Z,18Z,21Z)-3-Oxotetracosahexa-6,9,12,15,18,21-enoyl-CoA  (cytosol)
   Genes: LR027880_1_613

26. rxn07743, EC 2.3.1.16, 2.3.1.9
   Acetyl-CoA + (4Z,7Z,10Z,13Z,16Z)-Docosapentaenoyl-CoA ⇌ CoA + (6Z,9Z,12Z,15Z,18Z)-3-Oxotetracosapenta-6,9,12,15,18-enoyl-CoA  (cytosol)
   Genes: LR027880_1_613

27. 7-methyl-3-oxo-6-octenoyl-CoA:acetyl-CoA C-acyltransferase, EC 2.3.1.16, 2.3.1.9
   CoA + 7-Methyl-3-oxo-6-octenoyl-CoA ⇌ Acetyl-CoA + 5-Methylhex-4-enoyl-CoA  (cytosol)
   Genes: LR027880_1_613

28. 3-methylcrotonyl-CoA:acetyl-CoA C-acyltransferase, EC 2.3.1.16, 2.3.1.9
   CoA + 5-Methyl-3-oxo-4-hexenoyl-CoA ⇌ H+ + Acetyl-CoA + Dimethylacryloyl-CoA  (cytosol)
   Genes: LR027880_1_613

29. (S)-3-Hydroxybutanoyl-CoA:NAD+ oxidoreductase, EC 1.1.1.35
   NAD + (S)-3-Hydroxybutyryl-CoA ⇌ H+ + NADH + Acetoacetyl-CoA  (cytosol)
   Genes: LR027880_1_614

30. 3-Hydroxypropionyl-CoA hydro-lyase, EC 4.2.1.116
   3-Hydroxypropanoyl-CoA ⇌ H2O + Acrylyl-CoA  (cytosol)

31. (S)-3-Hydroxydodecanoyl-CoA hydro-lyase, EC 4.2.1.74
   (S)-3-Hydroxydodecanoyl-CoA ⇌ H2O + (2E)-Dodecenoyl-CoA  (cytosol)

32. (2S,3S)-3-Hydroxy-2-methylbutanoyl-CoA hydro-liase, EC 4.2.1.150
   2-methyl-3-hydroxy-butyryl-CoA ⇌ H2O + Tiglyl-CoA  (cytosol)

33. (S)-3-Hydroxyisobutyryl-CoA hydro-lyase, EC 4.2.1.150
   H2O + Methacrylyl-CoA ⇌ (S)-3-Hydroxyisobutyryl-CoA  (cytosol)

34. (S)-3-Hydroxyhexadecanoyl-CoA hydro-lyase, EC 4.2.1.74
   (S)-3-Hydroxyhexadecanoyl-CoA ⇌ H2O + (2E)-Hexadecenoyl-CoA  (cytosol)

35. (S)-Hydroxydecanoyl-CoA hydro-lyase, EC 4.2.1.74
   (S)-Hydroxydecanoyl-CoA ⇌ H2O + (2E)-Decenoyl-CoA  (cytosol)

36. (S)-Hydroxyoctanoyl-CoA hydro-lyase, EC 4.2.1.74
   (S)-Hydroxyoctanoyl-CoA ⇌ H2O + (2E)-Octenoyl-CoA  (cytosol)

37. (S)-Hydroxyhexanoyl-CoA hydro-lyase, EC 4.2.1.74
   (S)-Hydroxyhexanoyl-CoA ⇌ H2O + (2E)-Hexenoyl-CoA  (cytosol)

38. 3alpha,7alpha,24-trihydroxy-5beta-cholestanoyl-CoA:NAD+ oxidoreductase, EC 1.1.1.35
   NAD + 3alpha,7alpha,24-Trihydroxy-5beta-cholestanoyl-CoA ⇌ H+ + NADH + 3alpha,7alpha-Dihydroxy-5beta-24-oxocholestanoyl-CoA  (cytosol)
   Genes: LR027880_1_614

39. acetyl-CoA C-acyltransferase, putative / 3-ketoacyl-CoA thiolase, putative, EC 2.3.1.16, 2.3.1.9
   CoA + 3alpha,7alpha-Dihydroxy-5beta-24-oxocholestanoyl-CoA → Propionyl-CoA + Chenodeoxyglycocholoyl-CoA  (cytosol)
   Genes: LR027880_1_613

40. 3alpha,7alpha,12alpha,24-tetrahydroxy-5beta-cholestanoyl-CoA:NAD+ oxidoreductase, EC 1.1.1.35
   NAD + 3alpha,7alpha,12alpha,24-Tetrahydroxy-5beta-cholestanoyl-CoA ⇌ H+ + NADH + 3alpha,7alpha,12alpha-Trihydroxy-5beta-24-oxocholestanoyl-CoA  (cytosol)
   Genes: LR027880_1_614

41. 3alpha,7alpha,12alpha,24-tetrahydroxy-5beta-cholestanoyl-CoA:NAD+ oxidoreductase, EC 1.1.1.35
   NAD + (24R,25R)-3alpha,7alpha,12alpha,24-Tetrahydroxy-5beta-cholestan-26- oyl-CoA ⇌ H+ + NADH + 3alpha,7alpha,12alpha-Trihydroxy-5beta-24-oxocholestanoyl-CoA  (cytosol)
   Genes: LR027880_1_614

42. (3S)-3-Hydroxyacyl-CoA:NAD+ oxidoreductase, EC 1.1.1.35
   NAD + (Hydroxymethylphenyl)succinyl-CoA ⇌ H+ + NADH + Benzoylsuccinyl-CoA  (cytosol)
   Genes: LR027880_1_614

43. (S)-3-hydroxyacyl-CoA:NAD+ oxidoreductase, EC 1.1.1.35
   H+ + NADH + 3-Oxoadipyl-CoA → NAD + (3S)-3-Hydroxyadipyl-CoA  (cytosol)
   Genes: LR027880_1_614

44. (3S)-3-Hydroxyacyl-CoA hydro-lyase, EC 4.2.1.74
   (S)-3-Hydroxyacyl-CoA ⇌ H2O + trans-2-Enoyl-CoA  (cytosol)

45. rxn07679, EC 4.2.1.74
   3-Hydroxy-OPC8-CoA ⇌ H2O + trans-2-Enoyl-OPC8-CoA  (cytosol)

46. rxn07683, EC 4.2.1.74
   3-Hydroxy-OPC6-CoA ⇌ H2O + trans-2-Enoyl-OPC6-CoA  (cytosol)

47. rxn07687, EC 4.2.1.74
   3-Hydroxy-OPC4-CoA ⇌ H2O + trans-2-Enoyl-OPC4-CoA  (cytosol)

48. 3-hydroxy-5-methylhex-4-enoyl-CoA:NAD+ oxidoreductase, EC 1.1.1.35
   NAD + 3-Hydroxy-5-methylhex-4-enoyl-CoA ⇌ H+ + NADH + 5-Methyl-3-oxo-4-hexenoyl-CoA  (cytosol)
   Genes: LR027880_1_614

49. 3-hydroxyacyl-CoA dehydrogenase (3-oxooctadecanoyl-CoA), EC 1.1.1.35
   NAD + (S)-3-Hydroxyoctadecanoyl-CoA → H+ + NADH + 3-Oxostearoyl-CoA  (cytosol)
   Genes: LR027880_1_614

50. 3-ketoacyl-CoA thiolase, EC 2.3.1.16, 2.3.1.9
   CoA + 3-Oxostearoyl-CoA → H+ + Acetyl-CoA + Palmitoyl-CoA  (cytosol)
   Genes: LR027880_1_613

51. 3-Hydroxy-2-methylpropanoate:NAD+ oxidoreductase, EC 1.1.1.35
   NAD + (2R)-3-hydroxy-2-methylpropanoate ⇌ H+ + NADH + (2S)-2-methyl-3-oxopropanoate  (cytosol)
   Genes: LR027880_1_614

Genes: LR027880_1_613, LR027880_1_614

Subsystem: fatty acid beta-oxidation I